One subsystem of filtered-Reactions.tbl (DriesClose/Validation-PaRMMoSaHN), a genome-scale metabolic model of an organism or community that the file does not name: 6 reactions and 2 genes.

1. 4-hydroxybenzaldehyde:NAD+ oxidoreductase, EC 1.2.1.64
   H2O + NAD + p-Hydroxybenzaldehyde <=> 2 H+ + NADH + 4-Hydroxybenzoate  (cytosol)
   Genes: BCPNCO_18690

2. Benzaldehyde:NAD+ oxidoreductase, EC 1.2.1.28
   H2O + NAD + Benzaldehyde <=> 2 H+ + NADH + Benzoate  (cytosol)
   Genes: BCPNCO_18690

3. p-Methylbenzaldehyde:NADP+ oxidoreductase, EC 1.2.1.7
   H2O + NADP + p-Tolualdehyde <=> 2 H+ + NADPH + Toluate  (cytosol)
   Genes: BCPNCO_18690 or BCPNCO_19415

4. rxn03934, EC 1.2.1.7
   H2O + NADP + o-Tolualdehyde <=> 2 H+ + NADPH + o-Toluate  (cytosol)
   Genes: BCPNCO_18690 or BCPNCO_19415

5. rxn03935, EC 1.2.1.7
   H2O + NADP + m-Tolualdehyde <=> 2 H+ + NADPH + m-toluate  (cytosol)
   Genes: BCPNCO_18690 or BCPNCO_19415

6. 3-hydroxybenzaldehyde:NAD+ oxidoreductase, EC 1.2.1.64
   H2O + NAD + 3-Hydroxybenzaldehyde <=> 2 H+ + NADH + 3-Hydroxybenzoate  (cytosol)
   Genes: BCPNCO_18690

Subsystem: salicin biosynthesis